Cardiolipin Biosynthesis CL(8:0/14:0/i-19:0/i-19:0) (SMP0230477)

Organism: Homo sapiens
Category: Metabolite Pathway / Metabolic

Description
Cardiolipin (CL) is an important component of the inner mitochondrial membrane where it constitutes about 20% of the total lipid composition. It is essential for the optimal function of numerous enzymes that are involved in mitochondrial energy metabolism (Wikipedia). Cardiolipin biosynthesis occurs mainly in the mitochondria, but there also exists an alternative synthesis route for CDP-diacylglycerol that takes place in the endoplasmic reticulum. This second route may supplement this pathway. All membrane-localized enzymes are coloured dark green in the image. First, dihydroxyacetone phosphate (or glycerone phosphate) from glycolysis is used by the cytosolic enzyme glycerol-3-phosphate dehydrogenase [NAD(+)] to synthesize sn-glycerol 3-phosphate. Second, the mitochondrial outer membrane enzyme glycerol-3-phosphate acyltransferase esterifies an acyl-group to the sn-1 position of sn-glycerol 3-phosphate to form 1-acyl-sn-glycerol 3-phosphate (lysophosphatidic acid or LPA). Third, the enzyme 1-acyl-sn-glycerol-3-phosphate acyltransferase converts LPA into phosphatidic acid (PA or 1,2-diacyl-sn-glycerol 3-phosphate) by esterifying an acyl-group to the sn-2 position of the glycerol backbone. PA is then transferred to the inner mitochondrial membrane to continue cardiolipin synthesis. Fourth, magnesium-dependent phosphatidate cytidylyltransferase catalyzes the conversion of PA into CDP-diacylglycerol. Fifth, CDP-diacylglycerol--glycerol-3-phosphate 3-phosphatidyltransferase synthesizes phosphatidylglycerophosphate (PGP). Sixth, phosphatidylglycerophosphatase and protein-tyrosine phosphatase dephosphorylates PGP to form phosphatidylglycerol (PG). Last, cardiolipin synthase catalyzes the synthesis of cardiolipin by transferring a phosphatidyl group from a second CDP-diacylglycerol to PG. It requires a divalent metal cation cofactor.

Reactions among these elements
1. Dihydroxyacetone phosphate + NADH => Glycerol 3-phosphate + NAD; catalysed by Glycerol-3-phosphate dehydrogenase [NAD(+)], cytoplasmic (GPD1)
2. Octanoyl-CoA + Glycerol 3-phosphate => Coenzyme A + LysoPA(8:0/0:0); catalysed by Glycerol-3-phosphate acyltransferase (GPAM)
3. LysoPA(8:0/0:0) + Tetradecanoyl-CoA  => Coenzyme A + PA(8:0/14:0); catalysed by 1-Acyl-sn-glycerol-3-phosphate acyltransferase epsilon

Proteins
Glycerol-3-phosphate dehydrogenase [NAD(+)], cytoplasmic (GPD1, P21695); 1-Acyl-sn-glycerol-3-phosphate acyltransferase epsilon (AGPAT5, Q9NUQ2); Phosphatidate cytidylyltransferase 2 (CDS2, O95674); CDP-diacylglycerol--glycerol-3-phosphate 3-phosphatidyltransferase, mitochondrial (PGS1, Q32NB8); Phosphatidylglycerophosphatase and protein-tyrosine phosphatase 1 (PTPMT1, Q8WUK0); Cardiolipin synthase (CRLS1, Q9UJA2); Glycerol-3-phosphate acyltransferase

Genes in the diagram
GPAM

Metabolites
CDP-DG(i-19:0/i-19:0); Coenzyme A; Cytidine monophosphate; Cytidine triphosphate; Dihydroxyacetone phosphate; Glycerol 3-phosphate; Hydrogen Ion; LysoPA(8:0/0:0); NAD; NADH; Octanoyl-CoA; PA(8:0/14:0); PG(16:0/16:0); Phosphate; Pyrophosphate; Tetradecanoyl-CoA ; Water

References
PMID 16678169, PMID 21173190, PMID 22409430, PMID 18238778, PMID 16460752, PMID 24549054, PMID 7772607, PMID 14702039, PMID 17974005